One subsystem of 761_or_mb1_mdr_rdr_dp_mb2_lib_bz_fix (JorgeAEP/JorgeEspejel_MasterThesis), a genome-scale metabolic model of an organism or community that the file does not name: 3 reactions and 2 genes.
The model file names no subsystems; reactions are grouped by the subsystem or pathway that their identifiers have in BiGG, VMH, KEGG or MetaCyc, so a group may be only a fragment of its pathway.

1. Branched-chain-amino-acid transaminase
   (S)-3-Methyl-2-oxopentanoate + L-Glutamate ⇌ 2-Oxoglutarate + L-Isoleucine  (cytosol)
   Genes: CMKDEE_00316

2. D-alanine transaminase, EC 2.6.1.21
   2-Oxoglutarate + D-Alanine ⇌ D-Glutamate + Pyruvate  (cytosol)
   Genes: CMKDEE_04160

3. OIVD2E
   (S)-3-Methyl-2-oxopentanoate + CoA + 4 H+ + NAD+ → CO2 + 2-methylbutanoyl-CoA + NADH  (cytosol)

Subsystem: Stickland Reaction